One subsystem of Path2Models BMID000000142120, a genome-scale metabolic model of Mycoplasma pneumoniae M129-B7: 7 reactions and 3 genes.
The model assigns no subsystems; reactions are grouped by the KEGG pathway of their KEGG reaction, so a group may be only a fragment of its pathway. Arrows are two-way because the pipeline did not curate directions.

1. (S)-malate:NAD+ oxidoreductase, EC 1.1.1.299, 1.1.1.37, 1.1.1.38
   H(+) + NADH(2-) + oxaloacetate ⇌ NAD(+) + (S)-malate  (intracellular)
   Genes: MetaCyc_GJ6Z_720_MONOMER

2. (S)-malate hydro-lyase (fumarate-forming), EC 4.2.1.2
   H2O + fumarate(2-) ⇌ (S)-malate  (intracellular)

3. oxalosuccinate carboxy-lyase (2-oxoglutarate-forming), EC 1.1.1.41, 1.1.1.42, 4.1.1.-
   H(+) + oxalatosuccinate(3-) ⇌ CO(2) + 2-oxoglutarate  (intracellular)

4. pyruvate:thiamin diphosphate acetaldehydetransferase (decarboxylating), EC 1.2.4.1, 2.2.1.6, 4.1.1.1
   H(+) + H(+) + pyruvate + Thiamine diphosphate ⇌ CO(2) + 2-Hydroxyethyl-ThPP  (intracellular)
   Genes: MetaCyc_GJ6Z_415_MONOMER or MetaCyc_GJ6Z_416_MONOMER

5. pyruvate:ferredoxin 2-oxidoreductase (CoA-acetylating), EC 1.2.7.-, 1.2.7.1
   H(+) + CO(2) + reduced ferredoxin + acetyl-CoA(4-) ⇌ CoA + oxidized ferredoxin + pyruvate  (intracellular)

6. citrate hydro-lyase (cis-aconitate-forming), EC 4.2.1.3, 4.2.1.4
   H2O + cis-aconitate(3-) ⇌ citrate  (intracellular)

7. acetyl-CoA:oxaloacetate C-acetyltransferase (thioester-hydrolysing), EC 2.3.3.1, 2.3.3.3, 4.1.3.7
   H2O + acetyl-CoA(4-) + oxaloacetate ⇌ H(+) + CoA + citrate  (intracellular)

Subsystem: Citrate cycle (TCA cycle)